# RNA degradation - Buchnera aphidicola TLW03 (Acyrthosiphon pisum)
KEGG pathway bup03018
Organism: Buchnera aphidicola TLW03 (Acyrthosiphon pisum) (Prokaryotes > Bacteria > Enterobacteria > Buchnera)
Projected from a reference pathway through KEGG orthologs, so not all of it need apply to this organism.
Class: Genetic Information Processing > Folding, sorting and degradation

Genes:
  CWQ_01850: ribonuclease E [K08300; EC 3.1.26.12]
  eno (CWQ_02225): phosphopyruvate hydratase [K01689; EC 4.2.1.11]
  CWQ_02015: polynucleotide phosphorylase/polyadenylase [K00962; EC 2.7.7.8]
  CWQ_03000: VacB protein [K12573; EC 3.1.13.1]
  CWQ_02010: ATP-dependent RNA helicase DeaD [K05592; EC 5.6.2.7]
  rho (CWQ_03155): transcription termination factor Rho [K03628]
  CWQ_01625: 6-phosphofructokinase [K00850; EC 2.7.1.11]
  dnaK (CWQ_00815): molecular chaperone DnaK [K04043]
  groEL (CWQ_00095): chaperonin GroEL [K04077; EC 5.6.1.7]
